Glycolysis/Gluconeogenesis in an organism or community that the file does not name
Subsystem of target_model_Cluster06_t1pks (kaist-sbml/gem), a genome-scale metabolic model of an organism or community that the file does not name. It holds 20 reactions and 39 genes.

reaction | equation | compartment | EC | gene rule | PMID
enolase | D-Glycerate 2-phosphate ⇌ H2O + Phosphoenolpyruvate | cytoplasm | 4.2.1.11 | SAP1_RS18320 | -
pyruvate kinase | H+ + ADP + Phosphoenolpyruvate → ATP + Pyruvate | cytoplasm | 2.7.1.40 | SAP1_RS14745 or SAP1_RS32085 | -
pyruvate dehydrogenase | Pyruvate + CoA + NAD+ → NADH + Acetyl-CoA + CO2 | cytoplasm | 1.2.1, 1.2.1.51, 1.2.4.1 | SAP1_RS31095 or SAP1_RS29980 or SAP1_RS31095 or SAP1_RS29980 or (SAP1_RS03860 and SAP1_RS37835 and SAP1_RS22710 and SAP1_RS22640) or SAP1_RS17345 or SAP1_RS31110 or SAP1_RS03860 or SAP1_RS11350 | -
Pyruvate,phosphate dikinase | Pyruvate + ATP + Phosphate → H+ + Phosphoenolpyruvate + Diphosphate + AMP | cytoplasm | 2.7.9.1 | SAP1_RS29250 | -
D-Fructose 1-phosphate D-glyceraldehyde-3-phosphate-lyase | D-Fructose 1-phosphate ⇌ Dihydroxyacetone phosphate + D-Glyceraldehyde | cytoplasm | 4.1.2.13 | SAP1_RS23445 | -
fructose-bisphosphate aldolase | D-Fructose 1,6-bisphosphate ⇌ Glyceraldehyde 3-phosphate + Dihydroxyacetone phosphate | cytoplasm | 4.1.2.13 | SAP1_RS23445 | -
triose-phosphate isomerase | Dihydroxyacetone phosphate ⇌ Glyceraldehyde 3-phosphate | cytoplasm | 5.3.1.1 | SCO0578 or SAP1_RS32490 | -
glyceraldehyde-3-phosphate dehydrogenase | Glyceraldehyde 3-phosphate + Phosphate + NAD+ ⇌ H+ + NADH + 3-Phospho-D-glyceroyl phosphate | cytoplasm | 1.2.1.12, 1.2.1.59 | SAP1_RS32480 or SAP1_RS15590 or SAP1_RS32480 or SAP1_RS15590 | -
phosphoglycerate kinase | ATP + 3-Phospho-D-glycerate ⇌ ADP + 3-Phospho-D-glyceroyl phosphate | cytoplasm | 2.7.2.3 | SAP1_RS32485 | -
glucokinase (D-glucose:ATP) | D-Glucose + ATP → D-Glucose 6-phosphate + H+ + ADP | cytoplasm | 2.7.1.1, 2.7.1.2 | SAP1_RS11820 or SAP1_RS10465 or SAP1_RS31360 or SAP1_RS07875 | -
glucose-6-phosphate isomerase | D-Glucose 6-phosphate ⇌ D-Fructose 6-phosphate | cytoplasm | 5.3.1.9 | SAP1_RS32510 or SAP1_RS09375 | -
phosphofructokinase | ATP + D-Fructose 6-phosphate → D-Fructose 1,6-bisphosphate + H+ + ADP | cytoplasm | 2.7.1.11 | SAP1_RS14730 or SAP1_RS36685 or SAP1_RS31405 or SAP1_RS14730 or SAP1_RS36685 or SAP1_RS31405 | -
fructose-bisphosphatase | H2O + D-Fructose 1,6-bisphosphate → Phosphate + D-Fructose 6-phosphate | cytoplasm | 3.1.3.11 | SAP1_RS16710 | -
phosphoglycerate mutase | D-Glycerate 2-phosphate ⇌ 3-Phospho-D-glycerate | cytoplasm | 5.4.2.1, 5.4.2.11, 5.4.2.12 | SAP1_RS28360 or SCO6818 | -
1,4-alpha-glucan branching enzyme (glycogen -> bglycogen) | Glycogen → branching glycogen | cytoplasm | 2.4.1.18 | SAP1_RS38085 or SAP1_RS38090 or SAP1_RS14645 | -
glycogen phosphorylase | Phosphate + branching glycogen → D-Glucose 1-phosphate | cytoplasm | 2.4.1.1 | SAP1_RS14620 | -
glucose-1-phosphate adenylyltransferase | ATP + H+ + D-Glucose 1-phosphate → ADPglucose + Diphosphate | cytoplasm | 2.7.7.27 | SAP1_RS37365 | -
glycogen synthase (ADPGlc) | ADPglucose → Glycogen + H+ + ADP | cytoplasm | 2.4.1.21 | SAP1_RS37360 | -
glycogen phosphorylase | Glycogen + Phosphate → D-Glucose 1-phosphate | cytoplasm | - | SAP1_RS14620 | -
glycogen debranching enzyme (bglycogen -> glycogen) | branching glycogen → Glycogen | cytoplasm | 2.4.1.18 | SAP1_RS11330 or SAP1_RS14565 or SAP1_RS11330 or SAP1_RS14565 | -

Genes: SAP1_RS18320, SAP1_RS23445, SAP1_RS16710, SAP1_RS32480, SAP1_RS15590, SAP1_RS38085, SAP1_RS38090, SAP1_RS14645, SAP1_RS14620, SAP1_RS37360, SAP1_RS11330, SAP1_RS14565, SAP1_RS37365, SAP1_RS11820, SAP1_RS10465, SAP1_RS31360, SAP1_RS07875, SAP1_RS31095, SAP1_RS29980, SAP1_RS03860, SAP1_RS37835, SAP1_RS22710, SAP1_RS22640, SAP1_RS17345, SAP1_RS31110, SAP1_RS11350, SAP1_RS14730, SAP1_RS36685, SAP1_RS31405, SAP1_RS32510, SAP1_RS09375, SAP1_RS32485, SAP1_RS28360, SCO6818, SAP1_RS29250, SAP1_RS14745, SAP1_RS32085, SCO0578, SAP1_RS32490